Path2Models BMID000000141518: genome-scale metabolic model of Paenibacillus mucilaginosus (strain KNP414)
Generated automatically from KEGG and MetaCyc with the SuBliMinaL Toolbox for the Path2Models project (PMID 24180668). The file also holds 2003 placeholder transport steps without genes, one for each metabolite, which are not listed.

The model has 1977 reactions, 3944 metabolites and 1652 genes. Metabolites by compartment: intracellular 1956, extracellular 1955, biomass 33.
The model assigns no subsystems; reactions are grouped by the KEGG pathway of their KEGG reaction, so a group may be only a fragment of its pathway. Arrows are two-way because the pipeline did not curate directions.

Subsystems (reactions, genes):
- Reactions with no subsystem: 746, 589
- Purine metabolism: 98, 119
- Pyrimidine metabolism: 79, 70
- Arginine and proline metabolism: 55, 81
- Glycolysis / Gluconeogenesis: 47, 79
- Porphyrin and chlorophyll metabolism: 47, 56
- Fatty acid biosynthesis: 45, 24
- Amino sugar and nucleotide sugar metabolism: 43, 75
- Pyruvate metabolism: 39, 70
- Cysteine and methionine metabolism: 39, 54
- Methane metabolism: 34, 67
- Pentose phosphate pathway: 34, 56
- Glycine, serine and threonine metabolism: 32, 60
- Starch and sucrose metabolism: 31, 57
- Alanine, aspartate and glutamate metabolism: 31, 56
- Phenylalanine, tyrosine and tryptophan biosynthesis: 30, 44
- Carbon fixation pathways in prokaryotes: 29, 57
- Glyoxylate and dicarboxylate metabolism: 28, 50
- One carbon pool by folate: 27, 26
- Folate biosynthesis: 27, 27
- Citrate cycle (TCA cycle): 26, 39
- Galactose metabolism: 26, 29
- Aminoacyl-tRNA biosynthesis: 26, 40
- Fructose and mannose metabolism: 25, 32
- Valine, leucine and isoleucine biosynthesis: 24, 22
- Valine, leucine and isoleucine degradation: 23, 23
- Pantothenate and CoA biosynthesis: 23, 35
- Carbon fixation in photosynthetic organisms: 22, 39
- Pentose and glucuronate interconversions: 20, 29
- Nitrogen metabolism: 20, 39
- Glycerophospholipid metabolism: 20, 31
- Propanoate metabolism: 19, 23
- Lysine biosynthesis: 19, 34
- Nicotinate and nicotinamide metabolism: 19, 20
- Butanoate metabolism: 18, 34
- Biotin metabolism: 18, 24
- Glycerolipid metabolism: 16, 24
- Thiamine metabolism: 16, 21
- Terpenoid backbone biosynthesis: 16, 20
- Inositol phosphate metabolism: 15, 21
- Glutathione metabolism: 14, 16
- Ubiquinone and other terpenoid-quinone biosynthesis: 14, 11
- Sulfur metabolism: 14, 17
- Peptidoglycan biosynthesis: 14, 20
- Histidine metabolism: 14, 25
- Phenylalanine metabolism: 14, 24
- Fatty acid degradation: 13, 20
- Tryptophan metabolism: 13, 20
- Chlorocyclohexane and chlorobenzene degradation: 13, 11
- beta-Alanine metabolism: 12, 16
- Riboflavin metabolism: 12, 14
- Benzoate degradation: 11, 21
- Chloroalkane and chloroalkene degradation: 11, 13
- Carotenoid biosynthesis: 11, 6
- Cyanoamino acid metabolism: 10, 24
- Tyrosine metabolism: 10, 12
- Selenocompound metabolism: 10, 16
- Ascorbate and aldarate metabolism: 9, 8
- Streptomycin biosynthesis: 9, 18
- Vitamin B6 metabolism: 9, 10
- Biosynthesis of unsaturated fatty acids: 8, 19
- Fatty acid elongation: 7, 3
- D-Glutamine and D-glutamate metabolism: 7, 17
- Aminobenzoate degradation: 7, 8
- Lysine degradation: 6, 7
- Taurine and hypotaurine metabolism: 6, 16
- Dioxin degradation: 6, 11
- Toluene degradation: 6, 4
- Steroid degradation: 6, 0
- C5-Branched dibasic acid metabolism: 5, 12
- Xylene degradation: 5, 11
- Phosphonate and phosphinate metabolism: 5, 6
- Styrene degradation: 4, 7
- Polyketide sugar unit biosynthesis: 4, 5
- Lipopolysaccharide biosynthesis: 4, 6
- Arachidonic acid metabolism: 4, 5
- Nitrotoluene degradation: 4, 4
- Lipoic acid metabolism: 4, 5
- Atrazine degradation: 3, 5
- Glucosinolate biosynthesis: 3, 3
- Penicillin and cephalosporin biosynthesis: 3, 6
- Fluorobenzoate degradation: 3, 2
- D-Arginine and D-ornithine metabolism: 3, 1
- D-Alanine metabolism: 3, 9
- Butirosin and neomycin biosynthesis: 3, 9
- Retinol metabolism: 3, 4
- Biosynthesis of siderophore group nonribosomal peptides: 3, 1
- alpha-Linolenic acid metabolism: 3, 1
- Synthesis and degradation of ketone bodies: 2, 3
- Novobiocin biosynthesis: 2, 4
- Isoquinoline alkaloid biosynthesis: 2, 2
- Tropane, piperidine and pyridine alkaloid biosynthesis: 2, 2
- Sphingolipid metabolism: 2, 4
- Naphthalene degradation: 2, 3
- Steroid biosynthesis: 2, 2
- Sesquiterpenoid and triterpenoid biosynthesis: 2, 2
- Phenylpropanoid biosynthesis: 2, 8
- Linoleic acid metabolism: 2, 3
- Caprolactam degradation: 1, 2
- Benzoxazinoid biosynthesis: 1, 2
- Biosynthesis of vancomycin group antibiotics: 1, 2
- Tetracycline biosynthesis: 1, 4
- Aflatoxin biosynthesis: 1, 4
- Biosynthesis of type II polyketide products: 1, 3
- Zeatin biosynthesis: 1, 1
- Ethylbenzene degradation: 1, 1
- Glycosaminoglycan degradation: 1, 3
- Biosynthesis of ansamycins: 1, 6
- Limonene and pinene degradation: 1, 1
- Caffeine metabolism: 1, 1
- Polycyclic aromatic hydrocarbon degradation: 1, 0

Biomass reaction BIOMASS_REACTION: glycine + L-tyrosine zwitterion + L-aspartate(1-) + L-lysinium(1+) + L-threonine zwitterion + L-isoleucine zwitterion + L-leucine zwitterion + L-valine zwitterion + L-argininium(1+) + L-asparagine zwitterion + glutamate(1-) + L-glutamine zwitterion + L-proline + L-histidine zwitterion + L-alanine zwitterion + L-serine + L-cysteine zwitterion + L-methionine zwitterion + L-phenylalanine + L-tryptophan zwitterion + AMP + GMP(3-) + CMP + UMP(2-) + dAMP + dGMP(2-) + dCMP(2-) + dTMP + glycogen + ATP => ADP + phosphate + biomass